Galactose metabolism in Roseburia sp. CAG:380
Subsystem of 1262946.0 (lanl/friendlyNets), a genome-scale metabolic model of Roseburia sp. CAG:380. It holds 12 reactions and 16 genes.
The model file names no subsystems; reactions are grouped by the subsystem or pathway that their identifiers have in BiGG, VMH, KEGG or MetaCyc, so a group may be only a fragment of its pathway.

- D-Tagatose 6-phosphate + ATP => D-Tagatose 1,6-biphosphate + ADP + H+ in the cytosol. ATP:D-tagatose-6-phosphate 1-phosphotransferase (EC 2.7.1.11, 2.7.1.144, 2.7.1.56), encoded by CDC96907.1 or CDC96525.1 or CDC92555.1.
- UDP-glucose <=> UDP-galactose in the cytosol. UDPglucose 4-epimerase (EC 5.1.3.2), encoded by CDC93949.1 or CDC93849.1 or CDC93833.1 or CDC93843.1 or CDC93585.1.
- UDP-galactose <=> UDP-D-galacto-1,4-furanose in the cytosol. UDP-D-galactopyranose furanomutase (EC 5.4.99.9), encoded by CDC95345.1.
- UDP-glucose + D-Galactose 1-phosphate <=> UDP-galactose + Glucose-1-phosphate in the cytosol. UDPglucose:alpha-D-galactose-1-phosphate uridylyltransferase (EC 2.7.7.12), encoded by CDC93319.1 or CDC93948.1.
- Dulcose + Protein N-pros-phosphohistidine <=> Protein histidine + Galactitol 1-phosphate in the cytosol. Protein-N(pai)-phosphohistidine:sugar N(pai)-phosphotransferase (EC 2.7.1.69), encoded by CDC94972.1 or CDC94972.1 or CDC94972.1.
- Stachyose + H2O => Galactose + Melitose in the cytosol. a-galactosidase (stachyose) (EC 3.2.1.22), encoded by CDC94783.1 or CDC92955.1.
- Melibiose + H2O <=> D-Glucose + Galactose in the cytosol. melibiose galactohydrolase (EC 3.2.1.22), encoded by CDC94783.1 or CDC92955.1.
- ATP + Galactose => ADP + H+ + D-Galactose 1-phosphate in the cytosol. ATP:D-galactose 1-phosphotransferase (EC 2.7.1.6), encoded by CDC96145.1.
- D-Galactose 1-phosphate + UTP => PPi + UDP-galactose in the cytosol. UTP:alpha-D-galactose-1-phosphate uridylyltransferase (EC 2.7.7.10), encoded by CDC93319.1 or CDC93948.1.
- Melitose + H2O => Sucrose + Galactose in the cytosol. Raffinose galactohydrolase (EC 3.2.1.22), encoded by CDC94783.1 or CDC92955.1.
- Sucrose + H2O => D-Glucose + D-Fructose in the cytosol. sucrose glucohydrolase (EC 3.2.1.10, 3.2.1.20, 3.2.1.48), encoded by CDC96232.1.
- Manninotriose + H2O => Galactose + Melibiose in the cytosol. rxn03838 (EC 3.2.1.22), encoded by CDC94783.1 or CDC92955.1.